One subsystem of AGORA2 Salmonella enterica subsp enterica serovar Agona str 11 A 05, a genome-scale metabolic model of Salmonella enterica subsp enterica serovar Agona str 11 A 05, version 2.01: 13 reactions and 12 genes.

reaction | equation | compartment | EC | gene rule | PMID
ATP:Pantothenate 4-Phosphotransferase | ATP + pantetheine <=> ADP + H+ + Pantetheine 4-phosphate | cytosol | 2.7.1.33 | 1265643.3.4108_7.peg | -
Phosphopantetheine Adenylyltransferase (Ec 2.7.7.3) | ATP + H+ + Pantetheine 4-phosphate => Dephospho-CoA + Diphosphate | cytosol | - | 1265643.3.1599_15.peg | -
Dephospho Coenzyme A Kinase | ATP + Dephospho-CoA => ADP + CoA + H+ | cytosol | 2.7.1.24 | 1265643.3.1034_12.peg | -
2 dehydropantoate formaldehyde lyase 3 methyl 2 oxobutanoate forming | 2-Dehydropantoate <=> 3-methyl-2-oxobutanoate + formaldehyde | cytosol | - | SA11_RS27835 | -
3-methyl-2-oxobutanoate hydroxymethyltransferase | 3-methyl-2-oxobutanoate + H2O + 5,10-Methylenetetrahydrofolate => 2-Dehydropantoate + 5,6,7,8-Tetrahydrofolate | cytosol | 2.1.2.11 | 1265643.3.4330.peg | -
2-dehydropantoate 2-reductase | 2-Dehydropantoate + H+ + NADPH => NADP+ + (R)-Pantoate | cytosol | 1.1.1.169 | 1265643.3.2045.peg or 1265643.3.3656.peg | -
pantothenate synthase | beta-alanine + ATP + (R)-Pantoate => AMP + H+ + (R)-Pantothenate + Diphosphate | cytosol | 6.3.2.1 | 1265643.3.4329.peg | -
Pantothenate Kinase | ATP + (R)-Pantothenate => D-4-Phosphopantothenate + ADP + H+ | cytosol | 2.7.1.33 | 1265643.3.4108_7.peg | -
Phosphopantothenate-Cysteine Ligase | D-4-Phosphopantothenate + ATP + L-cysteine => N-((R)-4-Phosphopantothenoyl)-L-cysteine + AMP + H+ + Diphosphate | cytosol | 6.3.2.-, 6.3.2.5 | SA11_RS14020 | -
Phosphopantothenoylcysteine Decarboxylase | N-((R)-4-Phosphopantothenoyl)-L-cysteine + H+ => CO2 + Pantetheine 4-phosphate | cytosol | 4.1.1.36 | 1265643.3.1594.peg | -
(R)-4-Phosphopantothenate:L-Cysteine Ligase Ec:6.3.2.5 | D-4-Phosphopantothenate + CTP + L-cysteine => N-((R)-4-Phosphopantothenoyl)-L-cysteine + CMP + H+ + Diphosphate | cytosol | 6.3.2.5 | 1265643.3.1594.peg | -
acyl-carrier protein synthase | apoprotein + CoA => acyl carrier protein + H+ + adenosine 3,5-bismonophosphate(4-) | cytosol | 2.7.8.7 | SA11_RS16085 | -
[acyl-carrier-protein] phosphodiesterase | acyl carrier protein + H2O => apoprotein + H+ + Pantetheine 4-phosphate | cytosol | 3.1.4.14 | SA11_RS23100 | -

Genes: SA11_RS27835, SA11_RS16085, SA11_RS23100, 1265643.3.1034_12.peg, 1265643.3.2045.peg, 1265643.3.3656.peg, 1265643.3.4330.peg, 1265643.3.4329.peg, 1265643.3.4108_7.peg, 1265643.3.1594.peg, SA11_RS14020, 1265643.3.1599_15.peg

Subsystem: CoA synthesis